AGORA2 Pseudomonas fluorescens Q8r1 96: Histidine metabolism
Organism: Pseudomonas fluorescens Q8r1 96
19 reactions and 35 genes.
Reactions are grouped by the subsystem they have in other AGORA2 strains.

reaction | equation | compartment | EC | gene rule | PMID
ATPPRT: ATP phosphoribosyltransferase | ATP + 5-Phospho-alpha-D-ribose 1-diphosphate => Diphosphate + 1-(5-Phosphoribosyl)-ATP | cytoplasm | 2.4.2.17 | 1038923.3.583_2.peg or 1038923.3.895_1.peg | -
PRATPP: phosphoribosyl-ATP pyrophosphatase | Water + 1-(5-Phosphoribosyl)-ATP => proton + Diphosphate + 1-(5-Phosphoribosyl)-AMP | cytoplasm | 3.6.1.31 | 1038923.3.423_4.peg | -
PRAMPC: phosphoribosyl-AMP cyclohydrolase | Water + 1-(5-Phosphoribosyl)-AMP => 1-(5-Phosphoribosyl)-5-[(5-phosphoribosylamino)methylideneamino]imidazole-4-carboxamide | cytoplasm | 3.5.4.19 | 1038923.3.424_5.peg | -
PRMICI: 1-(5-phosphoribosyl)-5-[(5-phosphoribosylamino)methylideneamino)imidazole-4-carboxamide isomerase | 1-(5-Phosphoribosyl)-5-[(5-phosphoribosylamino)methylideneamino]imidazole-4-carboxamide <=> 5-[(5-phospho-1-deoxyribulos-1-ylamino)methylideneamino]-1-(5-phosphoribosyl)imidazole-4-carboxamide | cytoplasm | 5.3.1.16 | 1038923.3.363_6.peg | -
IG3PS: Imidazole-glycerol-3-phosphate synthase | L-glutamine + 5-[(5-phospho-1-deoxyribulos-1-ylamino)methylideneamino]-1-(5-phosphoribosyl)imidazole-4-carboxamide => 5-Amino-1-(5-Phospho-D-ribosyl)imidazole-4-carboxamide + D-erythro-1-(Imidazol-4-yl)glycerol 3-phosphate + L-glutamate + proton | cytoplasm | 2.4.2.- | 1038923.3.1608_7.peg or 1038923.3.361_7.peg | -
IGPDH: imidazoleglycerol-phosphate dehydratase | D-erythro-1-(Imidazol-4-yl)glycerol 3-phosphate => Water + 3-(Imidazol-4-yl)-2-oxopropyl phosphate | cytoplasm | 4.2.1.19 | 1038923.3.360_8.peg | -
HSTPTr: Histidinol-phosphate aminotransferase (EC 2.6.1.9) | 2-Oxoglutarate + L-Histidinol phosphate <=> L-glutamate + 3-(Imidazol-4-yl)-2-oxopropyl phosphate | cytoplasm | 2.6.1.9 | 1038923.3.897_9.peg | -
NFORGLUAH: Nforglu[c] amidohydrolase | Water + N-Formyl-L-glutamate <=> Formate + L-glutamate | cytoplasm | 3.5.1.68 | PFLQ8_RS26165 | -
HISTP: histidinol-phosphatase | Water + L-Histidinol phosphate => L-Histidinol + hydrogenphosphate | cytoplasm | 3.1.3.15 | 1038923.3.9.peg | -
HISTD: histidinol dehydrogenase | Water + L-Histidinol + 2 Nicotinamide adenine dinucleotide => 3 proton + L-histidine + 2 Nicotinamide adenine dinucleotide - reduced | cytoplasm | 1.1.1.23 | 1038923.3.896_15.peg | -
HISD: Histidase | L-histidine => Ammonium + Urocanate | cytoplasm | 4.3.1.3 | PFLQ8_RS26180 or PFLQ8_RS26175 | -
URCN: Urocanase | Water + Urocanate => 4-Imidazolone-5-propanoate | cytoplasm | 4.2.1.49 | PFLQ8_RS26205 | -
IZPN: Imidazolonepropionase | 4-Imidazolone-5-propanoate + Water => N-Formimidoyl-L-glutamate + proton | cytoplasm | 3.5.2.7 | PFLQ8_RS26170 | -
FGLU: formimidoylglutamase | N-Formimidoyl-L-glutamate + Water + proton => Formamide + L-glutamate | cytoplasm | 3.5.3.8 | - | -
NFLGLNH: N-Formimino-L-glutamate iminohydrolase | N-Formimidoyl-L-glutamate + Water + proton <=> N-Formyl-L-glutamate + Ammonium | cytoplasm | 3.5.3.8 | PFLQ8_RS26220 | -
HISTDOX: L-histidinol:NAD+ oxidoreductase | L-Histidinol + Nicotinamide adenine dinucleotide <=> proton + L-Histidinal + Nicotinamide adenine dinucleotide - reduced | cytoplasm | - | PFLQ8_RS23740 | -
HISTLOX: L-histidinal:NAD+ oxidoreductase | Water + L-Histidinal + Nicotinamide adenine dinucleotide => 2 proton + L-histidine + Nicotinamide adenine dinucleotide - reduced | cytoplasm | - | PFLQ8_RS23740 | -
IMACTD: Imidazole Acetaldeyde Dehydrogenase | Water + imidazole-4-acetaldehyde + Nicotinamide adenine dinucleotide => 2 proton + imidazol-4-ylacetate + Nicotinamide adenine dinucleotide - reduced | cytoplasm | 1.2.1.3 | PFLQ8_RS13220 or PFLQ8_RS16735 or PFLQ8_RS16875 or PFLQ8_RS03435 or PFLQ8_RS15220 or PFLQ8_RS14650 or PFLQ8_RS00720 or PFLQ8_RS13350 or PFLQ8_RS03495 or PFLQ8_RS01585 or PFLQ8_RS17615 or PFLQ8_RS14935 or PFLQ8_RS06000 or PFLQ8_RS16710 | -
INHINDH: iad[c] amidohydrolase | Water + Indole-3-acetamide => indole-3-acetate + Ammonium | cytoplasm | 3.5.1.4 | PFLQ8_RS02505 or PFLQ8_RS23360 or PFLQ8_RS10035 | -

Genes: 1038923.3.583_2.peg, 1038923.3.895_1.peg, PFLQ8_RS26180, PFLQ8_RS26175, 1038923.3.896_15.peg, PFLQ8_RS23740, 1038923.3.9.peg, 1038923.3.897_9.peg, 1038923.3.1608_7.peg, 1038923.3.361_7.peg, 1038923.3.360_8.peg, PFLQ8_RS13220, PFLQ8_RS16735, PFLQ8_RS16875, PFLQ8_RS03435, PFLQ8_RS15220, PFLQ8_RS14650, PFLQ8_RS00720, PFLQ8_RS13350, PFLQ8_RS03495, PFLQ8_RS01585, PFLQ8_RS17615, PFLQ8_RS14935, PFLQ8_RS06000, PFLQ8_RS16710, PFLQ8_RS02505, PFLQ8_RS23360, PFLQ8_RS10035, PFLQ8_RS26170, PFLQ8_RS26220, PFLQ8_RS26165, 1038923.3.424_5.peg, 1038923.3.423_4.peg, 1038923.3.363_6.peg, PFLQ8_RS26205